One subsystem of KBase model GCF_001021385.1, a genome-scale metabolic model of Mycobacterium sp. EPa45: 17 reactions and 77 genes.
The model file names no subsystems; reactions are grouped by the subsystem or pathway that their identifiers have in BiGG, VMH, KEGG or MetaCyc, so a group may be only a fragment of its pathway.

1. (S)-3-Hydroxyhexadecanoyl-CoA:NAD+ oxidoreductase, EC 1.1.1.211, 1.1.1.35
   NAD + (S)-3-Hydroxyhexadecanoyl-CoA ⇌ NADH + H+ + 3-Oxopalmitoyl-CoA  (cytosol)
   Genes: AB431_RS24725 and AB431_RS03665 and AB431_RS21840

2. myristoyl-CoA:acetylCoA C-myristoyltransferase, EC 2.3.1.155, 2.3.1.16
   Acetyl-CoA + Myristoyl-CoA ⇌ CoA + 3-Oxopalmitoyl-CoA  (cytosol)
   Genes: AB431_RS24730 or (AB431_RS21725 and AB431_RS01990 and AB431_RS25540 and AB431_RS22115 and AB431_RS21550 and AB431_RS25050 and AB431_RS26480 and AB431_RS06155 and AB431_RS21835 and AB431_RS21770 and AB431_RS15320 and AB431_RS08125 and AB431_RS25110 and AB431_RS24300 and AB431_RS12910 and AB431_RS06235 and AB431_RS06610 and AB431_RS09570)

3. Hexanoyl-CoA:acetyl-CoA C-acyltransferase, EC 2.3.1.16
   Acetyl-CoA + Hexanoyl-CoA ⇌ CoA + 3-Oxooctanoyl-CoA  (cytosol)
   Genes: AB431_RS24730 or (AB431_RS21725 and AB431_RS01990 and AB431_RS25540 and AB431_RS22115 and AB431_RS21550 and AB431_RS06155 and AB431_RS26480 and AB431_RS25050 and AB431_RS21835 and AB431_RS21770 and AB431_RS15320 and AB431_RS08125 and AB431_RS25110 and AB431_RS24300 and AB431_RS12910 and AB431_RS06235 and AB431_RS06610 and AB431_RS09570)

4. (S)-Hydroxyoctanoyl-CoA:NAD+ oxidoreductase, EC 1.1.1.211, 1.1.1.35
   NAD + (S)-Hydroxyoctanoyl-CoA ⇌ NADH + H+ + 3-Oxooctanoyl-CoA  (cytosol)
   Genes: AB431_RS24725 and AB431_RS03665 and AB431_RS21840

5. (S)-Hydroxydecanoyl-CoA hydro-lyase, EC 4.2.1.17, 4.2.1.74
   (S)-Hydroxydecanoyl-CoA ⇌ H2O + (2E)-Decenoyl-CoA  (cytosol)
   Genes: AB431_RS06615 and AB431_RS00460 and AB431_RS00730 and AB431_RS16085 and AB431_RS14425 and AB431_RS25725 and AB431_RS25790 and AB431_RS25025 and AB431_RS25560 and AB431_RS02170 and AB431_RS25735 and AB431_RS25040 and AB431_RS05425 and AB431_RS14450 and AB431_RS25700 and AB431_RS01045 and AB431_RS10095 and AB431_RS05095 and AB431_RS25055 and AB431_RS14440 and AB431_RS25065 and AB431_RS21545 and AB431_RS17390 and AB431_RS14430 and AB431_RS19000 and AB431_RS14495 and AB431_RS25710 and AB431_RS01850 and AB431_RS24405 and AB431_RS25720 and AB431_RS21845 and AB431_RS06645 and AB431_RS05435 and AB431_RS14520 and AB431_RS07100 and AB431_RS11385 and AB431_RS26250 and AB431_RS16725 and AB431_RS08685 and AB431_RS27905 and AB431_RS21030 and AB431_RS25070 and AB431_RS24165 and AB431_RS25075 and AB431_RS13560

6. (S)-3-Hydroxydodecanoyl-CoA hydro-lyase, EC 4.2.1.17, 4.2.1.74
   (S)-3-Hydroxydodecanoyl-CoA ⇌ H2O + (2E)-Dodecenoyl-CoA  (cytosol)
   Genes: AB431_RS06615 and AB431_RS00460 and AB431_RS00730 and AB431_RS16085 and AB431_RS14425 and AB431_RS25725 and AB431_RS25790 and AB431_RS25025 and AB431_RS25560 and AB431_RS27905 and AB431_RS02170 and AB431_RS25735 and AB431_RS25040 and AB431_RS05425 and AB431_RS25700 and AB431_RS01045 and AB431_RS10095 and AB431_RS05095 and AB431_RS25055 and AB431_RS14440 and AB431_RS25065 and AB431_RS21545 and AB431_RS17390 and AB431_RS14430 and AB431_RS19000 and AB431_RS14495 and AB431_RS25710 and AB431_RS01850 and AB431_RS24405 and AB431_RS25720 and AB431_RS21845 and AB431_RS06645 and AB431_RS05435 and AB431_RS11385 and AB431_RS16725 and AB431_RS07100 and AB431_RS26250 and AB431_RS14520 and AB431_RS08685 and AB431_RS14450 and AB431_RS21030 and AB431_RS25070 and AB431_RS24165 and AB431_RS25075 and AB431_RS13560

7. (S)-3-Hydroxytetradecanoyl-CoA:NAD+ oxidoreductase, EC 1.1.1.211, 1.1.1.35
   NAD + (S)-3-Hydroxytetradecanoyl-CoA ⇌ NADH + H+ + 3-Oxotetradecanoyl-CoA  (cytosol)
   Genes: AB431_RS24725 and AB431_RS03665 and AB431_RS21840

8. Lauroyl-CoA:acetyl-CoA C-acyltransferase, EC 2.3.1.16
   Acetyl-CoA + Lauroyl-CoA ⇌ CoA + 3-Oxotetradecanoyl-CoA  (cytosol)
   Genes: AB431_RS24730 or (AB431_RS21725 and AB431_RS01990 and AB431_RS25540 and AB431_RS22115 and AB431_RS21550 and AB431_RS06155 and AB431_RS25050 and AB431_RS26480 and AB431_RS08125 and AB431_RS15320 and AB431_RS21770 and AB431_RS21835 and AB431_RS25110 and AB431_RS24300 and AB431_RS12910 and AB431_RS06235 and AB431_RS06610 and AB431_RS09570)

9. (S)-3-Hydroxyhexadecanoyl-CoA hydro-lyase, EC 4.2.1.17, 4.2.1.74
   (S)-3-Hydroxyhexadecanoyl-CoA ⇌ H2O + (2E)-Hexadecenoyl-CoA  (cytosol)
   Genes: AB431_RS06615 and AB431_RS00460 and AB431_RS00730 and AB431_RS16085 and AB431_RS14425 and AB431_RS25725 and AB431_RS25790 and AB431_RS25025 and AB431_RS25560 and AB431_RS02170 and AB431_RS25735 and AB431_RS25040 and AB431_RS05425 and AB431_RS14450 and AB431_RS25700 and AB431_RS01045 and AB431_RS10095 and AB431_RS05095 and AB431_RS25055 and AB431_RS14440 and AB431_RS25065 and AB431_RS21545 and AB431_RS17390 and AB431_RS14430 and AB431_RS19000 and AB431_RS14495 and AB431_RS25710 and AB431_RS01850 and AB431_RS24405 and AB431_RS25720 and AB431_RS21845 and AB431_RS06645 and AB431_RS05435 and AB431_RS07100 and AB431_RS14520 and AB431_RS11385 and AB431_RS16725 and AB431_RS26250 and AB431_RS08685 and AB431_RS27905 and AB431_RS21030 and AB431_RS25070 and AB431_RS24165 and AB431_RS25075 and AB431_RS13560

10. (S)-Hydroxydecanoyl-CoA:NAD+ oxidoreductase, EC 1.1.1.211, 1.1.1.35
   NAD + (S)-Hydroxydecanoyl-CoA ⇌ NADH + H+ + 3-Oxodecanoyl-CoA  (cytosol)
   Genes: AB431_RS24725 and AB431_RS03665 and AB431_RS21840

11. Octanoyl-CoA:acetyl-CoA C-acyltransferase, EC 2.3.1.16
   Acetyl-CoA + Octanoyl-CoA ⇌ CoA + 3-Oxodecanoyl-CoA  (cytosol)
   Genes: AB431_RS24730 or (AB431_RS21725 and AB431_RS01990 and AB431_RS25540 and AB431_RS22115 and AB431_RS21550 and AB431_RS25050 and AB431_RS06155 and AB431_RS26480 and AB431_RS21835 and AB431_RS21770 and AB431_RS08125 and AB431_RS15320 and AB431_RS25110 and AB431_RS24300 and AB431_RS12910 and AB431_RS06235 and AB431_RS06610 and AB431_RS09570)

12. (S)-Hydroxyoctanoyl-CoA hydro-lyase, EC 4.2.1.17, 4.2.1.74
   (S)-Hydroxyoctanoyl-CoA ⇌ H2O + (2E)-Octenoyl-CoA  (cytosol)
   Genes: AB431_RS06615 and AB431_RS00460 and AB431_RS00730 and AB431_RS16085 and AB431_RS14425 and AB431_RS25725 and AB431_RS25790 and AB431_RS25025 and AB431_RS25560 and AB431_RS02170 and AB431_RS25735 and AB431_RS25040 and AB431_RS05425 and AB431_RS14450 and AB431_RS25700 and AB431_RS01045 and AB431_RS10095 and AB431_RS05095 and AB431_RS25055 and AB431_RS14440 and AB431_RS25065 and AB431_RS21545 and AB431_RS17390 and AB431_RS14430 and AB431_RS19000 and AB431_RS14495 and AB431_RS25710 and AB431_RS01850 and AB431_RS24405 and AB431_RS25720 and AB431_RS21845 and AB431_RS06645 and AB431_RS05435 and AB431_RS07100 and AB431_RS14520 and AB431_RS16725 and AB431_RS11385 and AB431_RS26250 and AB431_RS08685 and AB431_RS27905 and AB431_RS21030 and AB431_RS25070 and AB431_RS24165 and AB431_RS25075 and AB431_RS13560

13. Decanoyl-CoA:acetyl-CoA C-acyltransferase, EC 2.3.1.16
   Acetyl-CoA + Decanoyl-CoA ⇌ CoA + 3-Oxododecanoyl-CoA  (cytosol)
   Genes: AB431_RS24730 or (AB431_RS21725 and AB431_RS01990 and AB431_RS25540 and AB431_RS22115 and AB431_RS21550 and AB431_RS25050 and AB431_RS06155 and AB431_RS26480 and AB431_RS08125 and AB431_RS15320 and AB431_RS21770 and AB431_RS21835 and AB431_RS25110 and AB431_RS24300 and AB431_RS12910 and AB431_RS06235 and AB431_RS06610 and AB431_RS09570)

14. (S)-3-Hydroxydodecanoyl-CoA:NAD+ oxidoreductase, EC 1.1.1.211, 1.1.1.35
   NAD + (S)-3-Hydroxydodecanoyl-CoA ⇌ NADH + H+ + 3-Oxododecanoyl-CoA  (cytosol)
   Genes: AB431_RS24725 and AB431_RS03665 and AB431_RS21840

15. (S)-Hydroxyhexanoyl-CoA:NAD+ oxidoreductase, EC 1.1.1.211, 1.1.1.35
   NAD + (S)-Hydroxyhexanoyl-CoA ⇌ NADH + H+ + 3-Oxohexanoyl-CoA  (cytosol)
   Genes: AB431_RS24725 and AB431_RS03665 and AB431_RS21840

16. butanoyl-CoA:acetyl-CoA C-butanoyltransferase, EC 2.3.1.16, 2.3.1.9
   Acetyl-CoA + Butyryl-CoA ⇌ CoA + 3-Oxohexanoyl-CoA  (cytosol)
   Genes: AB431_RS24730 or (AB431_RS01990 and AB431_RS21725 and AB431_RS25540 and AB431_RS06155 and AB431_RS25050 and AB431_RS22115 and AB431_RS26480 and AB431_RS21550 and AB431_RS08125 and AB431_RS15320 and AB431_RS21770 and AB431_RS21835 and AB431_RS25110 and AB431_RS12910 and AB431_RS06610 and AB431_RS06235 and AB431_RS24300 and AB431_RS09570) or (AB431_RS22115 and AB431_RS21770 and AB431_RS15915 and AB431_RS12910 and AB431_RS25110 and AB431_RS26285 and AB431_RS14475 and AB431_RS26480 and AB431_RS06610 and AB431_RS06235 and AB431_RS16825 and AB431_RS00700 and AB431_RS25050 and AB431_RS24070 and AB431_RS21835 and AB431_RS08120 and AB431_RS21635 and AB431_RS00740 and AB431_RS01990 and AB431_RS21550 and AB431_RS25760)

17. (S)-3-Hydroxytetradecanoyl-CoA hydro-lyase, EC 4.2.1.17, 4.2.1.74
   (S)-3-Hydroxytetradecanoyl-CoA ⇌ H2O + (2E)-Tetradecenoyl-CoA  (cytosol)
   Genes: AB431_RS06615 and AB431_RS00460 and AB431_RS00730 and AB431_RS16085 and AB431_RS14425 and AB431_RS25725 and AB431_RS25790 and AB431_RS25025 and AB431_RS25560 and AB431_RS02170 and AB431_RS25735 and AB431_RS25040 and AB431_RS05425 and AB431_RS14450 and AB431_RS25700 and AB431_RS01045 and AB431_RS10095 and AB431_RS05095 and AB431_RS25055 and AB431_RS14440 and AB431_RS25065 and AB431_RS21545 and AB431_RS17390 and AB431_RS14430 and AB431_RS19000 and AB431_RS14495 and AB431_RS25710 and AB431_RS01850 and AB431_RS24405 and AB431_RS25720 and AB431_RS21845 and AB431_RS06645 and AB431_RS05435 and AB431_RS07100 and AB431_RS14520 and AB431_RS16725 and AB431_RS11385 and AB431_RS26250 and AB431_RS08685 and AB431_RS27905 and AB431_RS21030 and AB431_RS25070 and AB431_RS24165 and AB431_RS25075 and AB431_RS13560

Genes: AB431_RS24725, AB431_RS03665, AB431_RS21840, AB431_RS24730, AB431_RS21725, AB431_RS01990, AB431_RS25540, AB431_RS22115, AB431_RS21550, AB431_RS06155, AB431_RS26480, AB431_RS25050, AB431_RS21835, AB431_RS21770, AB431_RS15320, AB431_RS08125, AB431_RS25110, AB431_RS24300, AB431_RS12910, AB431_RS06235, AB431_RS06610, AB431_RS09570, AB431_RS06615, AB431_RS00460, AB431_RS00730, AB431_RS16085, AB431_RS14425, AB431_RS25725, AB431_RS25790, AB431_RS25025, AB431_RS25560, AB431_RS02170, AB431_RS25735, AB431_RS25040, AB431_RS05425, AB431_RS14450, AB431_RS25700, AB431_RS01045, AB431_RS10095, AB431_RS05095, AB431_RS25055, AB431_RS14440, AB431_RS25065, AB431_RS21545, AB431_RS17390, AB431_RS14430, AB431_RS19000, AB431_RS14495, AB431_RS25710, AB431_RS01850, AB431_RS24405, AB431_RS25720, AB431_RS21845, AB431_RS06645, AB431_RS05435, AB431_RS14520, AB431_RS07100, AB431_RS11385, AB431_RS26250, AB431_RS16725, AB431_RS08685, AB431_RS27905, AB431_RS21030, AB431_RS25070, AB431_RS24165, AB431_RS25075, AB431_RS13560, AB431_RS15915, AB431_RS26285, AB431_RS14475, AB431_RS16825, AB431_RS00700, AB431_RS24070, AB431_RS08120, AB431_RS21635, AB431_RS00740, AB431_RS25760

Subsystem: Fatty acid elongation